De Novo Triacylglycerol Biosynthesis TG(i-19:0/i-22:0/i-16:0) (SMP0103674, PW104714)

Organism: Mus musculus
Category: Metabolic

Summary
A triglyceride (TG, triacylglycerol, TAG, or triacylglyceride) is an ester derived from glycerol and three fatty acids. Triglycerides are the main constituents of body fat in humans and other animals, as well as vegetable fat. They are also present in the blood to enable the bidirectional transference of adipose fat and blood glucose from the liver, and are a major component of human skin oils (Wikipedia). De novo biosynthesis of triglycerides is also known as the phosphatidic acid pathway, and it is mainly associated with the liver and adipose tissue. All membrane-localized enzymes are coloured dark green in the image. First, dihydroxyacetone phosphate (or glycerone phosphate) from glycolysis is used by the cytosolic enzyme glycerol-3-phosphate dehydrogenase [NAD(+)] to synthesize sn-glycerol 3-phosphate. Second, the mitochondrial outer membrane enzyme glycerol-3-phosphate acyltransferase esterifies an acyl-group to the sn-1 position of sn-glycerol 3-phosphate to form 1-acyl-sn-glycerol 3-phosphate (lysophosphatidic acid or LPA). The next three steps are localized to the endoplasmic reticulum membrane. The enzyme 1-acyl-sn-glycerol-3-phosphate acyltransferase converts LPA into phosphatidic acid (1,2-diacyl-sn-glycerol 3-phosphate) by esterifying an acyl-group to the sn-2 position of the glycerol backbone. Next, magnesium-dependent phosphatidate phosphatase catalyzes the conversion of phosphatidic acid into diacylglycerol. Last, the enzyme diacylglycerol O-acyltransferase synthesizes triacylglycerol from diacylglycerol and a fatty acyl-CoA.

Reactions and transport
1. NADH + Dihydroxyacetone phosphate + Hydrogen Ion => NAD + Glycerol 3-phosphate; catalysed by Glycerol-3-phosphate dehydrogenase [NAD(+)], cytoplasmic (Gpd1)
2. Isononadecanoyl-CoA + Glycerol 3-phosphate => Coenzyme A + LPA(i-19:0/0:0); catalysed by Glycerol-3-phosphate acyltransferase 1, mitochondrial (Gpam)
3. Transport: LPA(i-19:0/0:0) [Mitochondrial Outer Membrane] => LPA(i-19:0/0:0) [Endoplasmic Reticulum Membrane]
4. LPA(i-19:0/0:0) + Isodocosanoyl-CoA => Coenzyme A + PA(i-19:0/i-22:0); catalysed by 1-acyl-sn-glycerol-3-phosphate acyltransferase beta (Agpat2)
5. Water + PA(i-19:0/i-22:0) => DG(i-19:0/i-22:0/0:0) + Phosphate; catalysed by Phosphatidate phosphatase LPIN1 (Lpin1)
6. DG(i-19:0/i-22:0/0:0) + Isohexadecanoyl-CoA => TG(i-19:0/i-22:0/i-16:0) + Coenzyme A; catalysed by Diacylglycerol O-acyltransferase 1 (Dgat1)

Linked pathways
Glycolysis via Dihydroxyacetone phosphate

Proteins
Diacylglycerol O-acyltransferase 1 (Dgat1, Q9Z2A7); Glycerol-3-phosphate acyltransferase 1, mitochondrial (Gpam, Q61586); Phosphatidate phosphatase LPIN1 (Lpin1, Q91ZP3); 1-acyl-sn-glycerol-3-phosphate acyltransferase beta (Agpat2, Q8K3K7); Glycerol-3-phosphate dehydrogenase [NAD(+)], cytoplasmic (Gpd1, P13707)

Metabolites
Coenzyme A; DG(i-19:0/i-22:0/0:0); Dihydroxyacetone phosphate; Glycerol 3-phosphate; Hydrogen Ion; Isodocosanoyl-CoA; Isohexadecanoyl-CoA; Isononadecanoyl-CoA; LPA(i-19:0/0:0); NAD; NADH; PA(i-19:0/i-22:0); Phosphate; TG(i-19:0/i-22:0/i-16:0); Water